Cardiolipin Biosynthesis CL(i-12:0/a-13:0/i-17:0/i-13:0)[rac] (SMP0357154)

Organism: Homo sapiens
Category: Metabolite Pathway / Metabolic

Summary:
Cardiolipin (CL) is an important component of the inner mitochondrial membrane where it constitutes about 20% of the total lipid composition. It is essential for the optimal function of numerous enzymes that are involved in mitochondrial energy metabolism (Wikipedia). Cardiolipin biosynthesis occurs mainly in the mitochondria, but there also exists an alternative synthesis route for CDP-diacylglycerol that takes place in the endoplasmic reticulum. This second route may supplement this pathway. All membrane-localized enzymes are coloured dark green in the image. First, dihydroxyacetone phosphate (or glycerone phosphate) from glycolysis is used by the cytosolic enzyme glycerol-3-phosphate dehydrogenase [NAD(+)] to synthesize sn-glycerol 3-phosphate. Second, the mitochondrial outer membrane enzyme glycerol-3-phosphate acyltransferase esterifies an acyl-group to the sn-1 position of sn-glycerol 3-phosphate to form 1-acyl-sn-glycerol 3-phosphate (lysophosphatidic acid or LPA). Third, the enzyme 1-acyl-sn-glycerol-3-phosphate acyltransferase converts LPA into phosphatidic acid (PA or 1,2-diacyl-sn-glycerol 3-phosphate) by esterifying an acyl-group to the sn-2 position of the glycerol backbone. PA is then transferred to the inner mitochondrial membrane to continue cardiolipin synthesis. Fourth, magnesium-dependent phosphatidate cytidylyltransferase catalyzes the conversion of PA into CDP-diacylglycerol. Fifth, CDP-diacylglycerol--glycerol-3-phosphate 3-phosphatidyltransferase synthesizes phosphatidylglycerophosphate (PGP). Sixth, phosphatidylglycerophosphatase and protein-tyrosine phosphatase dephosphorylates PGP to form phosphatidylglycerol (PG). Last, cardiolipin synthase catalyzes the synthesis of cardiolipin by transferring a phosphatidyl group from a second CDP-diacylglycerol to PG. It requires a divalent metal cation cofactor.

Reactions among these elements:
1. Dihydroxyacetone phosphate + NADH => Glycerol 3-phosphate + NAD; enzyme: Glycerol-3-phosphate dehydrogenase [NAD(+)], cytoplasmic (GPD1)
2. Isododecanoyl-CoA + Glycerol 3-phosphate => Coenzyme A + LysoPA(i-12:0/0:0); enzyme: Glycerol-3-phosphate acyltransferase (GPAM)
3. LysoPA(i-12:0/0:0) + Anteisotridecanoyl-CoA => PA(i-12:0/a-13:0) + Coenzyme A; enzyme: 1-Acyl-sn-glycerol-3-phosphate acyltransferase epsilon (AGPAT5)
4. Cytidine triphosphate + PA(i-12:0/a-13:0) => Pyrophosphate + CDP-DG(i-12:0/a-13:0); enzyme: Phosphatidate cytidylyltransferase 2 (CDS2)
5. CDP-DG(i-12:0/a-13:0) + Glycerol 3-phosphate => PGP(i-12:0/a-13:0) + Cytidine monophosphate; enzyme: CDP-diacylglycerol--glycerol-3-phosphate 3-phosphatidyltransferase, mitochondrial (PGS1)

Proteins:
Glycerol-3-phosphate dehydrogenase [NAD(+)], cytoplasmic (GPD1, P21695); 1-Acyl-sn-glycerol-3-phosphate acyltransferase epsilon (AGPAT5, Q9NUQ2); Phosphatidate cytidylyltransferase 2 (CDS2, O95674); CDP-diacylglycerol--glycerol-3-phosphate 3-phosphatidyltransferase, mitochondrial (PGS1, Q32NB8); Phosphatidylglycerophosphatase and protein-tyrosine phosphatase 1 (PTPMT1, Q8WUK0); Cardiolipin synthase (CRLS1, Q9UJA2); Glycerol-3-phosphate acyltransferase

Genes in the diagram:
GPAM

Metabolites:
Anteisotridecanoyl-CoA; CDP-DG(i-12:0/a-13:0); CDP-DG(i-17:0/i-13:0); Coenzyme A; Cytidine monophosphate; Cytidine triphosphate; Dihydroxyacetone phosphate; Glycerol 3-phosphate; Hydrogen Ion; Isododecanoyl-CoA; LysoPA(i-12:0/0:0); NAD; NADH; PA(i-12:0/a-13:0); PG(16:0/16:0); PGP(i-12:0/a-13:0); Phosphate; Pyrophosphate; Water

References:
PMID 16678169, PMID 21173190, PMID 22409430, PMID 18238778, PMID 16460752, PMID 24549054, PMID 7772607, PMID 14702039, PMID 17974005